iECSE_1348 (pascalaldo/bigg_models_data): Transport Inner Membrane
Organism: an organism or community that the file does not name
7 reactions and 5 genes.

reaction | equation | compartment | EC | gene rule | PMID
TARTRtpp: Tartrate facilitated transport periplasm | L-tartrate [periplasm] <-> L-tartrate [cytosol] | several | - | - | -
4HOXPACt2pp: 4 hydroxyphenylacetate transport in via proton symport periplasm | H+ [periplasm] + 4-Hydroxyphenylacetate [periplasm] -> 4-Hydroxyphenylacetate [cytosol] + H+ [cytosol] | several | - | ECSE_4623 | -
AIRStpp: Aminoimidazole riboside facilitated transport periplasm | Aminoimidazole-riboside [periplasm] <-> Aminoimidazole-riboside [cytosol] | several | - | - | -
CYSIabcpp: L cystine uptake via ABC system periplasm | L-Cystine [periplasm] + H2O [cytosol] + ATP [cytosol] -> L-Cystine [cytosol] + Phosphate [cytosol] + H+ [cytosol] + ADP [cytosol] | several | 3.6.3.21 | - | -
OAAt2_2pp: Oxaloacetate transport via proton symport 2 H  periplasm | 2 H+ [periplasm] + Oxaloacetate [periplasm] -> Oxaloacetate [cytosol] + 2 H+ [cytosol] | several | - | ECSE_3797 | -
CLBptspp: cellobiose transport via PEPPyr periplasm | Cellobiose [periplasm] + Phosphoenolpyruvate [cytosol] -> Cellobiose 6 phosphate [cytosol] + Pyruvate [cytosol] | several | - | ECSE_1625 and ECSE_1626 and ECSE_1627 | -
SALCptspp: Salicin transport via PEPPyr periplasm | Salicin [periplasm] + Phosphoenolpyruvate [cytosol] -> Salicin 6 phosphate [cytosol] + Pyruvate [cytosol] | several | - | ECSE_1625 and ECSE_1626 and ECSE_1627 | -

Genes: ECSE_4623, ECSE_3797, ECSE_1625, ECSE_1626, ECSE_1627